Cardiolipin Biosynthesis CL(22:5(7Z,10Z,13Z,16Z,19Z)/22:6(4Z,7Z,10Z,13Z,16Z,19Z)/20:2(11Z,14Z)/18:0) (SMP0287800)

Organism: Homo sapiens
Category: Metabolite Pathway / Metabolic

Description
Cardiolipin (CL) is an important component of the inner mitochondrial membrane where it constitutes about 20% of the total lipid composition. It is essential for the optimal function of numerous enzymes that are involved in mitochondrial energy metabolism (Wikipedia). Cardiolipin biosynthesis occurs mainly in the mitochondria, but there also exists an alternative synthesis route for CDP-diacylglycerol that takes place in the endoplasmic reticulum. This second route may supplement this pathway. All membrane-localized enzymes are coloured dark green in the image. First, dihydroxyacetone phosphate (or glycerone phosphate) from glycolysis is used by the cytosolic enzyme glycerol-3-phosphate dehydrogenase [NAD(+)] to synthesize sn-glycerol 3-phosphate. Second, the mitochondrial outer membrane enzyme glycerol-3-phosphate acyltransferase esterifies an acyl-group to the sn-1 position of sn-glycerol 3-phosphate to form 1-acyl-sn-glycerol 3-phosphate (lysophosphatidic acid or LPA). Third, the enzyme 1-acyl-sn-glycerol-3-phosphate acyltransferase converts LPA into phosphatidic acid (PA or 1,2-diacyl-sn-glycerol 3-phosphate) by esterifying an acyl-group to the sn-2 position of the glycerol backbone. PA is then transferred to the inner mitochondrial membrane to continue cardiolipin synthesis. Fourth, magnesium-dependent phosphatidate cytidylyltransferase catalyzes the conversion of PA into CDP-diacylglycerol. Fifth, CDP-diacylglycerol--glycerol-3-phosphate 3-phosphatidyltransferase synthesizes phosphatidylglycerophosphate (PGP). Sixth, phosphatidylglycerophosphatase and protein-tyrosine phosphatase dephosphorylates PGP to form phosphatidylglycerol (PG). Last, cardiolipin synthase catalyzes the synthesis of cardiolipin by transferring a phosphatidyl group from a second CDP-diacylglycerol to PG. It requires a divalent metal cation cofactor.

Reactions among these elements
1. Dihydroxyacetone phosphate + NADH => Glycerol 3-phosphate + NAD; enzyme: Glycerol-3-phosphate dehydrogenase [NAD(+)], cytoplasmic (GPD1)
2. Clupanodonoyl-CoA + Glycerol 3-phosphate => Coenzyme A + LysoPA(22:5(7Z,10Z,13Z,16Z,19Z)/0:0); enzyme: Glycerol-3-phosphate acyltransferase (GPAM)
3. LysoPA(22:5(7Z,10Z,13Z,16Z,19Z)/0:0) + Docosahexaenoyl-CoA => PA(22:5(7Z,10Z,13Z,16Z,19Z)/22:6(4Z,7Z,10Z,13Z,16Z,19Z)) + Coenzyme A; enzyme: 1-Acyl-sn-glycerol-3-phosphate acyltransferase epsilon (AGPAT5)
4. Cytidine triphosphate + PA(22:5(7Z,10Z,13Z,16Z,19Z)/22:6(4Z,7Z,10Z,13Z,16Z,19Z)) => Pyrophosphate + CDP-DG(22:5(7Z,10Z,13Z,16Z,19Z)/22:6(4Z,7Z,10Z,13Z,16Z,19Z)); enzyme: Phosphatidate cytidylyltransferase 2 (CDS2)
5. CDP-DG(22:5(7Z,10Z,13Z,16Z,19Z)/22:6(4Z,7Z,10Z,13Z,16Z,19Z)) + Glycerol 3-phosphate => PGP(22:5(7Z,10Z,13Z,16Z,19Z)/22:6(4Z,7Z,10Z,13Z,16Z,19Z)) + Cytidine monophosphate; enzyme: CDP-diacylglycerol--glycerol-3-phosphate 3-phosphatidyltransferase, mitochondrial (PGS1)

Proteins
Glycerol-3-phosphate dehydrogenase [NAD(+)], cytoplasmic (GPD1, P21695); 1-Acyl-sn-glycerol-3-phosphate acyltransferase epsilon (AGPAT5, Q9NUQ2); Phosphatidate cytidylyltransferase 2 (CDS2, O95674); CDP-diacylglycerol--glycerol-3-phosphate 3-phosphatidyltransferase, mitochondrial (PGS1, Q32NB8); Phosphatidylglycerophosphatase and protein-tyrosine phosphatase 1 (PTPMT1, Q8WUK0); Cardiolipin synthase (CRLS1, Q9UJA2); Glycerol-3-phosphate acyltransferase

Genes in the diagram
GPAM

Metabolites
CDP-DG(22:5(7Z,10Z,13Z,16Z,19Z)/22:6(4Z,7Z,10Z,13Z,16Z,19Z)); Clupanodonoyl-CoA; Coenzyme A; Cytidine monophosphate; Cytidine triphosphate; Dihydroxyacetone phosphate; Docosahexaenoyl-CoA; Glycerol 3-phosphate; Hydrogen Ion; LysoPA(22:5(7Z,10Z,13Z,16Z,19Z)/0:0); NAD; NADH; PA(22:5(7Z,10Z,13Z,16Z,19Z)/22:6(4Z,7Z,10Z,13Z,16Z,19Z)); PG(16:0/16:0); PGP(22:5(7Z,10Z,13Z,16Z,19Z)/22:6(4Z,7Z,10Z,13Z,16Z,19Z)); Phosphate; Pyrophosphate; Water

References
PMID 16678169, PMID 21173190, PMID 22409430, PMID 16460752, PMID 24549054, PMID 7772607, PMID 14702039, PMID 17974005